Path2Models BMID000000141874: Terpenoid backbone biosynthesis
Organism: Sphaerobacter thermophilus (strain DSM 20745 / S 6022)
19 reactions and 23 genes.
The model assigns no subsystems; reactions are grouped by the KEGG pathway of their KEGG reaction, so a group may be only a fragment of its pathway. Arrows are two-way because the pipeline did not curate directions.

- CoA + acetoacetyl-CoA(4-) <-> 2 acetyl-CoA(4-) in the intracellular. Acetyl-CoA:acetyl-CoA C-acetyltransferase (EC 2.3.1.16, 2.3.1.9), encoded by Sthe_0112.
- H(+) + pyruvate + D-glyceraldehyde 3-phosphate <-> CO(2) + 1-deoxy-D-xylulose 5-phosphate(2-) in the intracellular. 1-Deoxy-D-xylulose-5-phosphate pyruvate-lyase (carboxylating) (EC 2.2.1.7), encoded by Sthe_1863 or MetaCyc_GHJN_1918_MONOMER.
- H(+) + NADPH + 1-deoxy-D-xylulose 5-phosphate(2-) <-> 2-C-methyl-D-erythritol 4-phosphate(2-) + NADP(+) in the intracellular. 1-Deoxy-D-xylulose-5-phosphate isomeroreductase (EC 1.1.1.267), encoded by Sthe_1740 or MetaCyc_GHJN_1795_MONOMER.
- H(+) + diphosphate(3-) + 4-CDP-2-C-methyl-D-erythritol(2-) <-> H(+) + 2-C-methyl-D-erythritol 4-phosphate(2-) + CTP(3-) in the intracellular. CTP: 2-C-Methyl-D-erythritol 4-phosphate cytidylyltransferase (EC 2.7.7.60), encoded by Sthe_0707 or MetaCyc_GHJN_716_MONOMER.
- Dimethylallyl diphosphate + H2O + NADP(+) <-> H(+) + NADPH + 1-hydroxy-2-methyl-2-(E)-butenyl 4-diphosphate in the intracellular. dimethyallyl diphosphate:NADP+ oxidoreductase (EC 1.17.1.2), encoded by Sthe_0330 or MetaCyc_GHJN_330_MONOMER.
- H(+) + 2-C-methyl-D-erythritol 2,4-cyclic diphosphate(2-) + 2 reduced ferredoxin <-> 2 oxidized ferredoxin + H2O + 1-hydroxy-2-methyl-2-(E)-butenyl 4-diphosphate in the intracellular. (E)-4-hydroxy-3-methylbut-2-en-1-yl-diphosphate:oxidized ferredoxin oxidoreductase (hydrating) (EC 1.17.7.1), encoded by Sthe_0463 or MetaCyc_GHJN_464_MONOMER.
- Dimethylallyl diphosphate + H2O + NAD(+) <-> H(+) + NADH(2-) + 1-hydroxy-2-methyl-2-(E)-butenyl 4-diphosphate in the intracellular. R08210 (EC 1.17.1.2), encoded by Sthe_0330.
- H2O + NADP(+) + Isopentenyl diphosphate <-> H(+) + NADPH + 1-hydroxy-2-methyl-2-(E)-butenyl 4-diphosphate in the intracellular. isopentenyl-diphosphate:NAD(P)+ oxidoreductase (EC 1.17.1.2), encoded by Sthe_0330 or MetaCyc_GHJN_330_MONOMER.
- H2O + NAD(+) + Isopentenyl diphosphate <-> H(+) + NADH(2-) + 1-hydroxy-2-methyl-2-(E)-butenyl 4-diphosphate in the intracellular. isopentenyl-diphosphate:NAD+ oxidoreductase (EC 1.17.1.2), encoded by Sthe_0330.
- H(+) + Geranylgeranyl diphosphate + 3 NADPH <-> 3 NADP(+) + Phytyl diphosphate in the intracellular. geranylgeranyl reductase (EC 1.3.1.83), encoded by MetaCyc_GHJN_1028_MONOMER.
- H(+) + 4-CDP-2-C-methyl-D-erythritol 2-phosphate + ADP <-> 4-CDP-2-C-methyl-D-erythritol(2-) + ATP in the intracellular. ATP:4-(Cytidine 5'-diphospho)-2-C-methyl-D-erythritol 2-phosphotransferase (EC 2.7.1.148), encoded by Sthe_0836 or MetaCyc_GHJN_852_MONOMER.
- 4-CDP-2-C-methyl-D-erythritol 2-phosphate <-> 2-C-methyl-D-erythritol 2,4-cyclic diphosphate(2-) + CMP in the intracellular. 2-Phospho-4-(cytidine 5'-diphospho)-2-C-methyl-D-erythritol CMP-lyase (cyclizing) (EC 4.6.1.12), encoded by Sthe_0708 or MetaCyc_GHJN_717_MONOMER.
- H2O + S-Farnesyl protein <-> a peptide + Protein C-terminal S-farnesyl-L-cysteine in the intracellular. CAAX protease (EC 3.4.22.-, 3.4.24.84), encoded by Sthe_1957.
- Dimethylallyl diphosphate <-> Isopentenyl diphosphate in the intracellular. Isopentenyl-diphosphate delta3-delta2-isomerase (EC 5.3.3.2), encoded by MetaCyc_GHJN_3042_MONOMER or MetaCyc_GHJN_2061_MONOMER.
- Dimethylallyl diphosphate + Isopentenyl diphosphate <-> Geranyl diphosphate + diphosphate(3-) in the intracellular. GPPSYN-RXN (EC 2.5.1.1, 2.5.1.10, 2.5.1.29), encoded by Sthe_1387.
- Geranyl diphosphate + Isopentenyl diphosphate <-> diphosphate(3-) + Farnesyl diphosphate in the intracellular. Geranyl-diphosphate:isopentenyl-diphosphate geranyltrans-transferase (EC 2.5.1.1, 2.5.1.10, 2.5.1.29), encoded by Sthe_1387.
- Farnesyl diphosphate + 8 Isopentenyl diphosphate <-> 8 diphosphate(3-) + Undecaprenyl diphosphate in the intracellular. (2E,6E)-farnesyl-diphosphate:isopentenyl-diphosphate cistransferase (adding 8 isopentenyl units) (EC 2.5.1.31), encoded by Sthe_1738 or MetaCyc_GHJN_1793_MONOMER.
- Farnesyl diphosphate + Isopentenyl diphosphate <-> diphosphate(3-) + Geranylgeranyl diphosphate in the intracellular. trans,trans-Farnesyl-diphosphate:isopentenyl-diphosphate farnesyltranstransferase (EC 2.5.1.29), encoded by Sthe_1387.
- Farnesyl diphosphate + 5 Isopentenyl diphosphate <-> 5 diphosphate(3-) + all-trans-Octaprenyl diphosphate in the intracellular. (2E,6E)-farnesyl-diphosphate:isopentenyl-diphosphate farnesyltranstransferase (adding 5 isopentenyl units) (EC 2.5.1.90), encoded by Sthe_0510.

Genes: Sthe_0112, Sthe_1863, MetaCyc_GHJN_1918_MONOMER, Sthe_1740, MetaCyc_GHJN_1795_MONOMER, Sthe_0707, MetaCyc_GHJN_716_MONOMER, Sthe_0836, MetaCyc_GHJN_852_MONOMER, Sthe_0708, MetaCyc_GHJN_717_MONOMER, Sthe_0463, MetaCyc_GHJN_464_MONOMER, Sthe_0330, MetaCyc_GHJN_330_MONOMER, Sthe_1387, Sthe_1738, MetaCyc_GHJN_1793_MONOMER, Sthe_0510, Sthe_1957, MetaCyc_GHJN_1028_MONOMER, MetaCyc_GHJN_3042_MONOMER, MetaCyc_GHJN_2061_MONOMER